A KEGG organism pathway
Organism: Xiphophorus hellerii (green swordtail) (Eukaryotes > Animals > Fishes > other Teleostei) (part 3 of 3)
Projected from a reference pathway through KEGG orthologs, so not all of it need apply to this organism.

Further reactions
L-2-Aminoadipate <=> L-2-Aminoadipate 6-semialdehyde. L-2-Aminoadipate 6-semialdehyde + NAD+ + H2O <=> L-2-Aminoadipate + NADH + H+ (R03102, EC 1.2.1.31). Catalysed by aldehyde dehydrogenase family 7 member A1: aldh7a1.
L-2-Aminoadipate <=> L-2-Aminoadipate 6-semialdehyde. L-2-Aminoadipate 6-semialdehyde + NADP+ + H2O <=> L-2-Aminoadipate + NADPH + H+ (R03103, EC 1.2.1.31). Catalysed by aldehyde dehydrogenase family 7 member A1: aldh7a1.
Cephalosporin C <=> (7R)-7-(5-Carboxy-5-oxopentanoyl)aminocephalosporinate. Cephalosporin C + H2O + Oxygen <=> (7R)-7-(5-Carboxy-5-oxopentanoyl)aminocephalosporinate + Ammonia + Hydrogen peroxide (R07400, EC 1.4.3.3). Catalysed by D-amino-acid oxidase: dao (116730045).
S-Adenosyl-L-methionine <=> S-Adenosylmethioninamine. S-Adenosyl-L-methionine + H+ <=> S-Adenosylmethioninamine + CO2 (R00178, EC 4.1.1.50). Catalysed by S-adenosylmethionine decarboxylase: amd1 (116734431).
L-Arginine <=> Urea + L-Ornithine. L-Arginine + H2O <=> L-Ornithine + Urea (R00551, EC 3.5.3.1). Catalysed by arginase: arg2 (116709133), arg1 (116727730).
L-Arginine <=> L-Citrulline. 2 L-Arginine + 4 Oxygen + 3 NADPH + 3 H+ <=> 2 Nitric oxide + 2 L-Citrulline + 3 NADP+ + 4 H2O (R00557, EC 1.14.13.39). Catalysed by nitric-oxide synthase, brain: nos1 (116729879).
Propanoyl-CoA <=> (S)-Methylmalonyl-CoA. ATP + Propanoyl-CoA + HCO3- <=> ADP + Orthophosphate + (S)-Methylmalonyl-CoA (R01859, EC 6.4.1.3). Catalysed by propionyl-CoA carboxylase alpha subunit: pcca (116713343); propionyl-CoA carboxylase beta subunit: pccb (116708656).
Isocitrate <=> 2-Oxoglutarate. Isocitrate + NAD+ <=> 2-Oxoglutarate + CO2 + NADH + H+ (R00709, EC 1.1.1.41). Catalysed by isocitrate dehydrogenase (NAD+): idh3b (116711082), idh3a (116718135), idh3g (116726983).
Isocitrate <=> Oxalosuccinate. Isocitrate + NADP+ <=> Oxalosuccinate + NADPH + H+ (R01899, EC 1.1.1.42). Catalysed by isocitrate dehydrogenase: 116718497, idh1 (116723247), idh2 (116732764).
Oxalosuccinate <=> 2-Oxoglutarate. Oxalosuccinate <=> 2-Oxoglutarate + CO2 (R00268, EC 1.1.1.42). Catalysed by isocitrate dehydrogenase: 116718497, idh1, idh2.
(S)-Malate <=> Fumarate. (S)-Malate <=> Fumarate + H2O (R01082, EC 4.2.1.2). Catalysed by fumarate hydratase, class II: fh (116725498).
D-Glucose 1-phosphate <=> alpha-D-Glucose 6-phosphate (R00959, EC 5.4.2.2). Catalysed by phosphoglucomutase: 116722262, pgm1 (116725699); phosphoglucomutase / phosphopentomutase: pgm2 (116720452).
alpha-D-Glucose 6-phosphate <=> beta-D-Glucose 6-phosphate (R02739, EC 5.3.1.9). Catalysed by glucose-6-phosphate isomerase: gpib (116719036), gpia (116731710).
beta-D-Glucose 6-phosphate <=> D-Glucono-1,5-lactone 6-phosphate. beta-D-Glucose 6-phosphate + NADP+ <=> D-Glucono-1,5-lactone 6-phosphate + NADPH + H+ (R02736, EC 1.1.1.363, 1.1.1.49). Catalysed by glucose-6-phosphate 1-dehydrogenase: g6pd (116726729), 116726899; hexose-6-phosphate dehydrogenase: h6pd (116711040).
D-Glucono-1,5-lactone 6-phosphate <=> 6-Phospho-D-gluconate. D-Glucono-1,5-lactone 6-phosphate + H2O <=> 6-Phospho-D-gluconate (R02035, EC 3.1.1.31). Catalysed by 6-phosphogluconolactonase: pgls (116736129); hexose-6-phosphate dehydrogenase: h6pd.
6-Phospho-D-gluconate <=> D-Ribulose 5-phosphate. 6-Phospho-D-gluconate + NADP+ <=> D-Ribulose 5-phosphate + CO2 + NADPH + H+ (R01528, EC 1.1.1.44). Catalysed by 6-phosphogluconate dehydrogenase: pgd (116725913).
6-Phospho-D-gluconate <=> D-Ribulose 5-phosphate. 6-Phospho-D-gluconate + NAD+ <=> D-Ribulose 5-phosphate + CO2 + NADH + H+ (R10221, EC 1.1.1.343). Catalysed by 6-phosphogluconate dehydrogenase: pgd.
beta-D-Glucose 6-phosphate <=> D-Glucono-1,5-lactone 6-phosphate. beta-D-Glucose 6-phosphate + NAD+ <=> D-Glucono-1,5-lactone 6-phosphate + NADH + H+ (R10907, EC 1.1.1.363). Catalysed by glucose-6-phosphate 1-dehydrogenase: g6pd, 116726899.
alpha-D-Glucose 6-phosphate <=> beta-D-Fructose 6-phosphate (R02740, EC 5.3.1.9). Catalysed by glucose-6-phosphate isomerase: gpib, gpia.
alpha-D-Glucose 6-phosphate <=> D-Fructose 6-phosphate (R13199, EC 5.3.1.9). Catalysed by glucose-6-phosphate isomerase: gpib, gpia.
D-Glucose 1-phosphate <=> D-Glucose 6-phosphate (R08639, EC 5.4.2.2). Catalysed by phosphoglucomutase: 116722262, pgm1.
D-Glucose 6-phosphate <=> D-Glucose. ATP + D-Glucose <=> ADP + D-Glucose 6-phosphate (R00299, EC 2.7.1.1, 2.7.1.2). Catalysed by hexokinase: 116718417, 116718418, 116720227, 116727861, hk2 (116729698); glucokinase: gck (116729225).
D-Glucono-1,5-lactone <=> D-Gluconic acid. D-Glucono-1,5-lactone + H2O <=> D-Gluconic acid (R01519, EC 3.1.1.17). Catalysed by gluconolactonase: rgn (116715701).
D-Gluconic acid <=> 6-Phospho-D-gluconate. ATP + D-Gluconic acid <=> ADP + 6-Phospho-D-gluconate (R01737, EC 2.7.1.12). Catalysed by gluconokinase: idnk (116729952).
D-Glucose 6-phosphate <=> D-Glucose. D-Glucose 6-phosphate + H2O <=> D-Glucose + Orthophosphate (R00303, EC 3.1.3.9). Catalysed by glucose-6-phosphatase: g6pc2 (116722587), g6pc1a.2 (116727031), 116727032, g6pc3 (116727249).
D-Glucose 6-phosphate <=> D-Fructose 6-phosphate (R00771, EC 5.3.1.9). Catalysed by glucose-6-phosphate isomerase: gpib, gpia.
D-Glucose 6-phosphate <=> 1D-myo-Inositol 3-phosphate (R07324, EC 5.5.1.4). Catalysed by myo-inositol-1-phosphate synthase: isyna1 (116709432).
1D-myo-Inositol 3-phosphate <=> myo-Inositol. 1D-myo-Inositol 3-phosphate + H2O <=> myo-Inositol + Orthophosphate (R01187, EC 3.1.3.25). Catalysed by myo-inositol-1(or 4)-monophosphatase: 116711753, impa1 (116711754), impa1 (116721418).
Starch <=> D-Glucose 1-phosphate. Starch + Orthophosphate <=> Amylose + D-Glucose 1-phosphate (R02111, EC 2.4.1.1). Catalysed by glycogen phosphorylase: pygl (116709460), pygma (116728723), 116732761; glycogen debranching enzyme: agla (116721402).
Starch <=> Maltose + Dextrin. Starch <=> Dextrin + Maltose (R02112, EC 3.2.1.1). Catalysed by alpha-amylase: 116720889, 116720890.
Maltodextrin <=> Maltose. Maltodextrin + H2O <=> Maltose (R11262, EC 3.2.1.1). Catalysed by alpha-amylase: 116720889, 116720890.
alpha,alpha-Trehalose <=> D-Glucose. alpha,alpha-Trehalose + H2O <=> 2 D-Glucose (R00010, EC 3.2.1.28). Catalysed by alpha,alpha-trehalase: treh (116737484).
Succinate <=> Succinyl-CoA. GTP + Succinate + CoA <=> GDP + Orthophosphate + Succinyl-CoA (R00432, EC 6.2.1.4). Catalysed by succinyl-CoA synthetase alpha subunit: suclg1 (116720295); succinyl-CoA synthetase beta subunit: suclg2 (116710592), sucla2 (116723108).
Succinate <=> Succinyl-CoA. ITP + Succinate + CoA <=> IDP + Orthophosphate + Succinyl-CoA (R00727, EC 6.2.1.4). Catalysed by succinyl-CoA synthetase alpha subunit: suclg1; succinyl-CoA synthetase beta subunit: suclg2, sucla2.
Succinate <=> Fumarate. Quinone + Succinate <=> Hydroquinone + Fumarate (R02164, EC 1.3.5.1). Catalysed by succinate dehydrogenase (ubiquinone) flavoprotein subunit: sdha (116717020); succinate dehydrogenase (ubiquinone) iron-sulfur subunit: sdhb (116710803), 116725732; succinate dehydrogenase (ubiquinone) cytochrome b560 subunit: sdhc (116722328); succinate dehydrogenase (ubiquinone) membrane anchor subunit: sdhdb (116737477).
L-Threonine <=> Glycine. L-Threonine <=> Glycine + Acetaldehyde (R00751, EC 4.1.2.48). Catalysed by threonine aldolase: tha1 (116727580).
L-Threonine <=> 2-Oxobutanoate. L-Threonine <=> 2-Oxobutanoate + Ammonia (R00996, EC 4.3.1.19). Catalysed by threonine dehydratase: 116712717; L-serine/L-threonine ammonia-lyase: 116708700, 116725335, sds.
Fe-coproporphyrin III <=> Coproporphyrin III. Fe-coproporphyrin III + 2 H+ <=> Coproporphyrin III + Fe2+ (R11329, EC 4.99.1.9). Catalysed by protoporphyrin/coproporphyrin ferrochelatase: fech.
Aminofructose 6-phosphate <=> Iminoerythrose 4-phosphate. Aminofructose 6-phosphate + D-Ribose 5-phosphate <=> Iminoerythrose 4-phosphate + Sedoheptulose 7-phosphate (R06590, EC 2.2.1.1). Catalysed by transketolase: tkta, tkt, tktb.
Cadaverine <=> 5-Aminopentanal. Cadaverine + H2O + Oxygen <=> 5-Aminopentanal + Ammonia + Hydrogen peroxide (R06740, EC 1.4.3.21). Catalysed by primary-amine oxidase: aoc2.
AMP <=> ADP. ADP + H2O <=> AMP + Orthophosphate (R00122, EC 3.6.1.5). Catalysed by apyrase: entpd3, entpd1.
AMP <=> ADP. ATP + AMP <=> 2 ADP (R00127, EC 2.7.4.3). Catalysed by adenylate kinase: ak7b (116708568), ak5 (116721318), ak1 (116724969), ak4 (116725408), ak8 (116729770), ak2 (116731497), 116733701; adenylate kinase: ak6 (116730290); adenylate/nucleoside-diphosphate kinase: ak9.
AMP <=> IMP. AMP + H2O <=> IMP + Ammonia (R00181, EC 3.5.4.6). Catalysed by AMP deaminase: ampd2a (116710222), ampd3a (116719247), ampd1 (116720007), ampd2b (116726217), ampd3b (116737166).
IMP <=> 1-(5'-Phosphoribosyl)-5-formamido-4-imidazolecarboxamide. IMP + H2O <=> 1-(5'-Phosphoribosyl)-5-formamido-4-imidazolecarboxamide (R01127, EC 3.5.4.10). Catalysed by phosphoribosylaminoimidazolecarboxamide formyltransferase / IMP cyclohydrolase: atic (116718247).
IMP <=> Xanthosine 5'-phosphate. IMP + NAD+ + H2O <=> Xanthosine 5'-phosphate + NADH + H+ (R01130, EC 1.1.1.205). Catalysed by IMP dehydrogenase: 116711118, impdh2 (116721584), impdh1b (116736632).
Xanthosine 5'-phosphate <=> Xanthine. Xanthosine 5'-phosphate + Diphosphate <=> Xanthine + 5-Phospho-alpha-D-ribose 1-diphosphate (R02142, EC 2.4.2.8). Catalysed by hypoxanthine phosphoribosyltransferase: hprt1 (116714480), hprt1l (116729425).
Xanthosine 5'-phosphate <=> Xanthosine. Xanthosine 5'-phosphate + H2O <=> Xanthosine + Orthophosphate (R02719, EC 3.1.3.5). Catalysed by 5'-nucleotidase: 116707950, 116709452, nt5c2a (116713090), nt5c2b (116719384), nt5c2l1 (116724877), nt5m (116726784), nt5c1aa (116731152), nt5c1bb (116734360); 5'-nucleotidase: nt5e (116733911).
Xanthosine <=> Xanthine. Xanthosine + Orthophosphate <=> Xanthine + alpha-D-Ribose 1-phosphate (R02297, EC 2.4.2.1). Catalysed by purine-nucleoside phosphorylase: pnp6 (116710177), pnp4a (116711185), pnp4b (116717892), pnp5b (116721997), pnp5a (116733501).
AMP <=> ADP. Nucleoside triphosphate + AMP <=> NDP + ADP (R00333, EC 2.7.4.10). Catalysed by nucleoside-triphosphate--adenylate kinase: ak3 (116724021).
L-Asparagine <=> L-Aspartate. L-Asparagine + H2O <=> L-Aspartate + Ammonia (R00485, EC 3.5.1.1). Catalysed by L-asparaginase / beta-aspartyl-peptidase: 116713339.
Sulfate <=> Adenylyl sulfate. ATP + Sulfate <=> Diphosphate + Adenylyl sulfate (R00529, EC 2.7.7.4). Catalysed by 3'-phosphoadenosine 5'-phosphosulfate synthase: 116713757, papss1 (116719915).
L-Asparagine <=> L-Aspartate. ATP + L-Aspartate + L-Glutamine + H2O <=> AMP + Diphosphate + L-Asparagine + L-Glutamate (R00578, EC 6.3.5.4). Catalysed by asparagine synthase (glutamine-hydrolysing): asns (116731519).
N-Acetylornithine <=> L-Ornithine. N-Acetylornithine + H2O <=> Acetate + L-Ornithine (R00669, EC 3.5.1.14). Catalysed by aminoacylase: 116710200.
(S)-Lactate <=> Pyruvate. (S)-Lactate + NAD+ <=> Pyruvate + NADH + H+ (R00703, EC 1.1.1.27). Catalysed by L-lactate dehydrogenase: ldha (116734048), ldhbb (116735960), ldhba (116736773).
Ethanol <=> Acetaldehyde. Ethanol + NADP+ <=> Acetaldehyde + NADPH + H+ (R00746, EC 1.1.1.2). Catalysed by alcohol dehydrogenase (NADP+): akr1a1b (116726253), akr1a1a (116729348).
Ethanol <=> Acetaldehyde. Ethanol + NAD+ <=> Acetaldehyde + NADH + H+ (R00754, EC 1.1.1.1). Catalysed by S-(hydroxymethyl)glutathione dehydrogenase / alcohol dehydrogenase: 116709604, 116709607, 116709608, 116709609, 116709611, 116714318, 116714319.
5-Phosphoribosylamine <=> 5-Phospho-alpha-D-ribose 1-diphosphate. 5-Phosphoribosylamine + Diphosphate + L-Glutamate <=> L-Glutamine + 5-Phospho-alpha-D-ribose 1-diphosphate + H2O (R01072, EC 2.4.2.14). Catalysed by amidophosphoribosyltransferase: ppat (116725945).
L-Leucine <=> 4-Methyl-2-oxopentanoate. L-Leucine + 2-Oxoglutarate <=> 4-Methyl-2-oxopentanoate + L-Glutamate (R01090, EC 2.6.1.42). Catalysed by branched-chain amino acid aminotransferase: bcat2, bcat1.
Butanoyl-CoA <=> Crotonoyl-CoA. Butanoyl-CoA + FAD <=> FADH2 + Crotonoyl-CoA (R01175, EC 1.3.3.6, 1.3.8.1, 1.3.8.7). Catalysed by acyl-CoA oxidase: acox1, acox3; butyryl-CoA dehydrogenase: acads (116724746); acyl-CoA dehydrogenase: acadm (116721983); short-chain 2-methylacyl-CoA dehydrogenase: acadsb (116727535).
alpha-D-Glucose <=> beta-D-Glucose (R01602, EC 5.1.3.3). Catalysed by aldose 1-epimerase: galm (116713774).
beta-D-Glucose <=> beta-D-Glucose 6-phosphate. ATP + beta-D-Glucose <=> ADP + beta-D-Glucose 6-phosphate (R01600, EC 2.7.1.1, 2.7.1.2). Catalysed by hexokinase: 116718417, 116718418, 116720227, 116727861, hk2; glucokinase: gck.
beta-D-Glucose <=> beta-D-Glucose 6-phosphate. beta-D-Glucose + ADP <=> beta-D-Glucose 6-phosphate + AMP (R09086, EC 2.7.1.147). Catalysed by ADP-dependent glucokinase: adpgk2 (116718732), adpgk (116736635).
alpha-D-Glucose <=> alpha-D-Glucose 6-phosphate. ATP + alpha-D-Glucose <=> ADP + alpha-D-Glucose 6-phosphate (R01786, EC 2.7.1.1, 2.7.1.2). Catalysed by hexokinase: 116718417, 116718418, 116720227, 116727861, hk2; glucokinase: gck.
(S)-3-Hydroxybutanoyl-CoA <=> Acetoacetyl-CoA. (S)-3-Hydroxybutanoyl-CoA + NAD+ <=> Acetoacetyl-CoA + NADH + H+ (R01975, EC 1.1.1.35). Catalysed by 3-hydroxyacyl-CoA dehydrogenase: hadh (116720694); enoyl-CoA hydratase / 3-hydroxyacyl-CoA dehydrogenase / 3,2-trans-enoyl-CoA isomerase: ehhadh (116722977).
2-Hexaprenyl-3-methyl-5-hydroxy-6-methoxy-1,4-benzoquinone <=> Ubiquinone-6. 2-Hexaprenyl-3-methyl-5-hydroxy-6-methoxy-1,4-benzoquinone + S-Adenosyl-L-methionine <=> Ubiquinone-6 + S-Adenosyl-L-homocysteine (R02175, EC 2.1.1.64). Catalysed by polyprenyldihydroxybenzoate methyltransferase / 3-demethylubiquinol 3-O-methyltransferase: coq3.
Bilirubin <=> Bilirubin beta-diglucuronide. 2 UDP-glucuronate + Bilirubin <=> 2 UDP + Bilirubin beta-diglucuronide (R02389, EC 2.4.1.17). Catalysed by glucuronosyltransferase: 116711688, 116718434, 116718435, 116718576, 116718577, 116718578, 116721466, 116723011, 116723012, 116725041, 116727614, 116728023, 116728024, 116729641, 116729642, 116730057, 116730058, 116730084, 116730085, 116730086, 116730088, 116730089, 116733009, 116733010, 116733011, 116733014.
Bilirubin beta-diglucuronide <=> D-Urobilinogen. Bilirubin beta-diglucuronide + 2 H2O + 3 Reduced acceptor <=> D-Urobilinogen + 2 D-Glucuronate + 3 Acceptor (R04979, EC 3.2.1.31). Catalysed by beta-glucuronidase: gusb (116728596).
Bilirubin <=> Biliverdin. Bilirubin + NAD+ <=> Biliverdin + NADH + H+ (R02391, EC 1.3.1.24). Catalysed by biliverdin reductase: blvra (116721392).
Bilirubin <=> Biliverdin. Bilirubin + NADP+ <=> Biliverdin + NADPH + H+ (R02393, EC 1.3.1.24). Catalysed by biliverdin reductase: blvra.
Prunasin <=> Mandelonitrile. Prunasin + H2O <=> Mandelonitrile + D-Glucose (R02558, EC 3.2.1.21). Catalysed by beta-glucosidase: gba3.
Long-chain acyl-CoA <=> Long-chain fatty acid. Long-chain acyl-CoA + H2O <=> Long-chain fatty acid + CoA (R09450, EC 3.1.2.2). Catalysed by acyl-coenzyme A thioesterase 1/2/4: 116721716, 116721719; acyl-coenzyme A thioesterase THEM4: them4 (116717066); acyl-coenzyme A thioesterase 7: acot7 (116725419).
Long-chain acyl-CoA <=> Long-chain alcohol. Long-chain acyl-CoA + 2 NADPH + 2 H+ <=> Long-chain alcohol + 2 NADP+ + CoA (R10104, EC 1.2.1.84). Catalysed by alcohol-forming fatty acyl-CoA reductase: far1 (116735136), 116736576.
Prunasin <=> Amygdalin. Prunasin + D-Glucose <=> Amygdalin + H2O (R02985, EC 3.2.1.21). Catalysed by beta-glucosidase: gba3.
(S)-3-Hydroxybutanoyl-CoA <=> Crotonoyl-CoA. (S)-3-Hydroxybutanoyl-CoA <=> Crotonoyl-CoA + H2O (R03026, EC 4.2.1.17). Catalysed by enoyl-CoA hydratase: echs1 (116713694); enoyl-CoA hydratase / 3-hydroxyacyl-CoA dehydrogenase / 3,2-trans-enoyl-CoA isomerase: ehhadh; enoyl-CoA hydratase / long-chain 3-hydroxyacyl-CoA dehydrogenase: hadhab (116708744).
(S)-2-Methylbutanoyl-CoA <=> 2-Methylbut-2-enoyl-CoA. (S)-2-Methylbutanoyl-CoA + Acceptor <=> 2-Methylbut-2-enoyl-CoA + Reduced acceptor (R03172, EC 1.3.8.1, 1.3.8.5, 1.3.8.7). Catalysed by butyryl-CoA dehydrogenase: acads; acyl-CoA dehydrogenase: acadm; short-chain 2-methylacyl-CoA dehydrogenase: acadsb.
Links (S)-2-Methylbutanoyl-CoA and CoA. (S)-2-Methylbutanoyl-CoA + Enzyme N6-(dihydrolipoyl)lysine <=> CoA + [Dihydrolipoyllysine-residue (2-methylpropanoyl)transferase] S-(2-methylbutanoyl)dihydrolipoyllysine (R03174, EC 2.3.1.168). Catalysed by 2-oxoisovalerate dehydrogenase E2 component (dihydrolipoyl transacylase): dbt (116725624).
Lathosterol <=> 5alpha-Cholest-8-en-3beta-ol (R03353, EC 5.3.3.5). Catalysed by cholestenol Delta-isomerase: ebp.
Calcidiol <=> Vitamin D3. Calcidiol + [Oxidized NADPH---hemoprotein reductase] + H2O <=> Vitamin D3 + [Reduced NADPH---hemoprotein reductase] + Oxygen (R03611, EC 1.14.14.24). Catalysed by vitamin D 25-hydroxylase: cyp2r1 (116719072).
5-Phosphoribosylamine <=> 5'-Phosphoribosylglycinamide. ATP + 5-Phosphoribosylamine + Glycine <=> ADP + Orthophosphate + 5'-Phosphoribosylglycinamide (R04144, EC 6.3.4.13). Catalysed by phosphoribosylamine--glycine ligase / phosphoribosylglycinamide formyltransferase / phosphoribosylformylglycinamidine cyclo-ligase: 116715899, 116715900, 116733649.
5'-Phosphoribosylglycinamide <=> 5'-Phosphoribosyl-N-formylglycinamide. 10-Formyltetrahydrofolate + 5'-Phosphoribosylglycinamide <=> Tetrahydrofolate + 5'-Phosphoribosyl-N-formylglycinamide (R04325, EC 2.1.2.2). Catalysed by phosphoribosylamine--glycine ligase / phosphoribosylglycinamide formyltransferase / phosphoribosylformylglycinamidine cyclo-ligase: 116715899, 116715900, 116733649.
5'-Phosphoribosyl-N-formylglycinamide <=> 2-(Formamido)-N1-(5'-phosphoribosyl)acetamidine. ATP + 5'-Phosphoribosyl-N-formylglycinamide + L-Glutamine + H2O <=> ADP + Orthophosphate + 2-(Formamido)-N1-(5'-phosphoribosyl)acetamidine + L-Glutamate (R04463, EC 6.3.5.3). Catalysed by phosphoribosylformylglycinamidine synthase: pfas (116726280).
2-(Formamido)-N1-(5'-phosphoribosyl)acetamidine <=> Aminoimidazole ribotide. ATP + 2-(Formamido)-N1-(5'-phosphoribosyl)acetamidine <=> ADP + Orthophosphate + Aminoimidazole ribotide (R04208, EC 6.3.3.1). Catalysed by phosphoribosylamine--glycine ligase / phosphoribosylglycinamide formyltransferase / phosphoribosylformylglycinamidine cyclo-ligase: 116715899, 116715900, 116733649.
1-(5-Phospho-D-ribosyl)-5-amino-4-imidazolecarboxylate <=> Aminoimidazole ribotide. 1-(5-Phospho-D-ribosyl)-5-amino-4-imidazolecarboxylate <=> Aminoimidazole ribotide + CO2 (R04209, EC 4.1.1.21). Catalysed by phosphoribosylaminoimidazole carboxylase / phosphoribosylaminoimidazole-succinocarboxamide synthase: paics (116725943).
1-(5-Phospho-D-ribosyl)-5-amino-4-imidazolecarboxylate <=> 1-(5'-Phosphoribosyl)-5-amino-4-(N-succinocarboxamide)-imidazole. ATP + 1-(5-Phospho-D-ribosyl)-5-amino-4-imidazolecarboxylate + L-Aspartate <=> ADP + Orthophosphate + 1-(5'-Phosphoribosyl)-5-amino-4-(N-succinocarboxamide)-imidazole (R04591, EC 6.3.2.6). Catalysed by phosphoribosylaminoimidazole carboxylase / phosphoribosylaminoimidazole-succinocarboxamide synthase: paics.
1-(5'-Phosphoribosyl)-5-amino-4-(N-succinocarboxamide)-imidazole <=> 1-(5'-Phosphoribosyl)-5-amino-4-imidazolecarboxamide. 1-(5'-Phosphoribosyl)-5-amino-4-(N-succinocarboxamide)-imidazole <=> Fumarate + 1-(5'-Phosphoribosyl)-5-amino-4-imidazolecarboxamide (R04559, EC 4.3.2.2). Catalysed by adenylosuccinate lyase: adsl (116735989).
1-(5'-Phosphoribosyl)-5-amino-4-imidazolecarboxamide <=> 1-(5'-Phosphoribosyl)-5-formamido-4-imidazolecarboxamide. 10-Formyltetrahydrofolate + 1-(5'-Phosphoribosyl)-5-amino-4-imidazolecarboxamide <=> Tetrahydrofolate + 1-(5'-Phosphoribosyl)-5-formamido-4-imidazolecarboxamide (R04560, EC 2.1.2.3). Catalysed by phosphoribosylaminoimidazolecarboxamide formyltransferase / IMP cyclohydrolase: atic.
(2S,3S)-3-Hydroxy-2-methylbutanoyl-CoA <=> 2-Methylacetoacetyl-CoA. (2S,3S)-3-Hydroxy-2-methylbutanoyl-CoA + NAD+ <=> 2-Methylacetoacetyl-CoA + NADH + H+ (R04203, EC 1.1.1.178, 1.1.1.35). Catalysed by 3-hydroxyacyl-CoA dehydrogenase: hadh; enoyl-CoA hydratase / 3-hydroxyacyl-CoA dehydrogenase / 3,2-trans-enoyl-CoA isomerase: ehhadh; 3-hydroxyacyl-CoA dehydrogenase / 3-hydroxy-2-methylbutyryl-CoA dehydrogenase: hsd17b10 (116717817), 116717849, 116720286.
(2S,3S)-3-Hydroxy-2-methylbutanoyl-CoA <=> 2-Methylbut-2-enoyl-CoA. (2S,3S)-3-Hydroxy-2-methylbutanoyl-CoA <=> 2-Methylbut-2-enoyl-CoA + H2O (R04204, EC 4.2.1.17). Catalysed by enoyl-CoA hydratase: echs1; enoyl-CoA hydratase / 3-hydroxyacyl-CoA dehydrogenase / 3,2-trans-enoyl-CoA isomerase: ehhadh; enoyl-CoA hydratase / long-chain 3-hydroxyacyl-CoA dehydrogenase: hadhab.
Lathosterol <=> 7-Dehydrocholesterol. Lathosterol + 2 Ferrocytochrome b5 + Oxygen + 2 H+ <=> 7-Dehydrocholesterol + 2 Ferricytochrome b5 + 2 H2O (R07215, EC 1.14.19.20). Catalysed by Delta7-sterol 5-desaturase: sc5d.
1,7-Dimethylxanthine <=> 5-Acetylamino-6-formylamino-3-methyluracil (R07940, EC 2.3.1.5). Catalysed by arylamine N-acetyltransferase: 116718490, 116718491.
1,7-Dimethylxanthine <=> 1,7-Dimethyluric acid. 1,7-Dimethylxanthine + Oxygen + H2O <=> 1,7-Dimethyluric acid + Hydrogen peroxide (R07977, EC 1.17.3.2). Catalysed by xanthine dehydrogenase/oxidase: xdh (116715626).
alpha-D-Glucose <=> alpha-D-Glucose 6-phosphate. alpha-D-Glucose + ADP <=> alpha-D-Glucose 6-phosphate + AMP (R09085, EC 2.7.1.147). Catalysed by ADP-dependent glucokinase: adpgk2, adpgk.
Very-long-chain (3R)-3-hydroxyacyl-CoA <=> Very-long-chain 3-oxoacyl-CoA. Very-long-chain (3R)-3-hydroxyacyl-CoA + NADP+ <=> Very-long-chain 3-oxoacyl-CoA + NADPH + H+ (R10826, EC 1.1.1.330). Catalysed by 17beta-estradiol 17-dehydrogenase / very-long-chain 3-oxoacyl-CoA reductase: hsd17b12b (116718303), 116728620, 116728823, hsd17b12a (116736790).
Very-long-chain (3R)-3-hydroxyacyl-CoA <=> Very-long-chain trans-2,3-dehydroacyl-CoA. Very-long-chain (3R)-3-hydroxyacyl-CoA <=> Very-long-chain trans-2,3-dehydroacyl-CoA + H2O (R10827, EC 4.2.1.134). Catalysed by very-long-chain (3R)-3-hydroxyacyl-CoA dehydratase: hacd1 (116711716), 116719063, hacd2 (116722847), hacd4 (116732786), hacd3 (116734006).
UDP-glucose <=> D-Glucose 1-phosphate. UDP-glucose + H2O <=> UMP + D-Glucose 1-phosphate (R00287, EC 3.6.1.9). Catalysed by ectonucleotide pyrophosphatase/phosphodiesterase family member 1/3: 116730663, enpp1 (116733846).
UDP-glucose <=> D-Glucose 1-phosphate. UTP + D-Glucose 1-phosphate <=> Diphosphate + UDP-glucose (R00289, EC 2.7.7.9). Catalysed by UTP--glucose-1-phosphate uridylyltransferase: ugp2b (116713155), 116719752.
UDP-glucose <=> Amylose. UDP-glucose + Amylose <=> UDP + Amylose (R00292, EC 2.4.1.11). Catalysed by glycogen synthase: gys1 (116735648), gys2 (116736367); glycogenin: gyg1a (116708663), gyg1b (116711777), 116715822, 116716064.
D-Fructose <=> D-Fructose 6-phosphate. ATP + D-Fructose <=> ADP + D-Fructose 6-phosphate (R00760, EC 2.7.1.1). Catalysed by hexokinase: 116718417, 116718418, 116720227, 116727861, hk2.
Sucrose <=> D-Fructose. Sucrose + H2O <=> D-Fructose + D-Glucose (R00801, EC 3.2.1.20). Catalysed by maltase-glucoamylase: si (116708258); lysosomal alpha-glucosidase: gaa2 (116719702), gaa (116735558); neutral alpha-glucosidase C: ganc (116708425).
(S)-3-Methyl-2-oxopentanoic acid + Enzyme N6-(lipoyl)lysine <=> [Dihydrolipoyllysine-residue (2-methylpropanoyl)transferase] S-(2-methylbutanoyl)dihydrolipoyllysine + CO2 (R04225, EC 1.2.4.4). Catalysed by 2-oxoisovalerate dehydrogenase E1 component subunit alpha: 116708097, 116716574; 2-oxoisovalerate dehydrogenase E1 component subunit beta: bckdhb (116717245).
Episterol + 2 Ferrocytochrome b5 + Oxygen + 2 H+ <=> 5,7,24(28)-Ergostatrienol + 2 Ferricytochrome b5 + 2 H2O (R07505). Catalysed by Delta7-sterol 5-desaturase: sc5d.
Enzyme N6-(dihydrolipoyl)lysine + NAD+ <=> Enzyme N6-(lipoyl)lysine + NADH + H+ (R07618, EC 1.8.1.4). Catalysed by dihydrolipoyl dehydrogenase: dld.

Other genes on the map
pdhx (116708752): dihydrolipoamide dehydrogenase-binding protein of pyruvate dehydrogenase complex [K13997]
bpnt2 (116721785): Golgi-resident PAP phosphatase [K15759; EC 3.1.3.7]

Name of this pathway: Biosynthesis of secondary metabolites - Xiphophorus hellerii (green swordtail)
KEGG pathway xhe01110

Modules complete in this genome
C10-C20 isoprenoid biosynthesis, non-plant eukaryotes (M00367)
C5 isoprenoid biosynthesis, mevalonate pathway (M00095)
Heme biosynthesis, animals and fungi, glycine => heme (M00868)
